One subsystem of A. oryzae genome-scale model (opencobra/cobratoolbox), a genome-scale metabolic model of an organism or community that the file does not name: 67 reactions and 17 genes.

1. Phospholipase C, EC 3.1.4.3
   phosphatidylcholines_C10H19NO8PR2 => diglycerides_C5H6O5R2 + choline phosphate_C5H14NO4P  (cytosol)
   Genes: AO090005001097

2. Diacylglycerol O-acyltransferase, EC 2.3.1.20
   0.471 palmitoyl-[acp]_C16H31OSR + 0.0242 hexadecenoyl-[acp]_C16H29OSR + 0.1535 stearoyl-[acp]_C18H35OSR + 0.5328 oleoyl-[acp]_C18H33OSR + 2.3362 linolenoyl-[acp]_C18H29OSR + 0.1499 octadecatrienoyl-[acp]_C18H29OSR + diglycerides_C5H6O5R2 => triglycerides_C6H5O6R3 + acyl-carrier protein_HSR  (cytosol)
   Genes: AO090011000863

3. Triacylglycerol lipase, EC 3.1.1.3
   H2O_H2O + triglycerides_C6H5O6R3 + acyl-carrier protein_HSR => diglycerides_C5H6O5R2 + acyl-[acp]_C3H4OSR2  (cytosol)
   Genes: AO090011000353

4. Triacylglycerol lipase, EC 3.1.1.3
   diglycerides_C5H6O5R2 + H2O_H2O => 0.471 palmitoyl-[acp]_C16H31OSR + 0.0242 hexadecenoyl-[acp]_C16H29OSR + 0.1535 stearoyl-[acp]_C18H35OSR + 0.5328 oleoyl-[acp]_C18H33OSR + 2.3362 linolenoyl-[acp]_C18H29OSR + 0.1499 octadecatrienoyl-[acp]_C18H29OSR + 1-monoglycerides_C4H7O4R  (cytosol)
   Genes: AO090011000353

5. Triacylglycerol lipase, EC 3.1.1.3
   diglycerides_C5H6O5R2 + H2O_H2O => 0.471 palmitoyl-[acp]_C16H31OSR + 0.0242 hexadecenoyl-[acp]_C16H29OSR + 0.1535 stearoyl-[acp]_C18H35OSR + 0.5328 oleoyl-[acp]_C18H33OSR + 2.3362 linolenoyl-[acp]_C18H29OSR + 0.1499 octadecatrienoyl-[acp]_C18H29OSR + 1-monoglycerides_C4H7O4R  (cytosol)
   Genes: AO090701000542

6. Triacylglycerol lipase, EC 3.1.1.3
   diglycerides_C5H6O5R2 + H2O_H2O => 0.471 palmitoyl-[acp]_C16H31OSR + 0.0242 hexadecenoyl-[acp]_C16H29OSR + 0.1535 stearoyl-[acp]_C18H35OSR + 0.5328 oleoyl-[acp]_C18H33OSR + 2.3362 linolenoyl-[acp]_C18H29OSR + 0.1499 octadecatrienoyl-[acp]_C18H29OSR + 1-monoglycerides_C4H7O4R  (cytosol)
   Genes: AO090012000766

7. Triacylglycerol lipase, EC 3.1.1.3
   diglycerides_C5H6O5R2 + H2O_H2O => 0.471 palmitoyl-[acp]_C16H31OSR + 0.0242 hexadecenoyl-[acp]_C16H29OSR + 0.1535 stearoyl-[acp]_C18H35OSR + 0.5328 oleoyl-[acp]_C18H33OSR + 2.3362 linolenoyl-[acp]_C18H29OSR + 0.1499 octadecatrienoyl-[acp]_C18H29OSR + 1-monoglycerides_C4H7O4R  (cytosol)
   Genes: AO090102000588

8. Triacylglycerol lipase, EC 3.1.1.3
   diglycerides_C5H6O5R2 + H2O_H2O => 0.471 palmitoyl-[acp]_C16H31OSR + 0.0242 hexadecenoyl-[acp]_C16H29OSR + 0.1535 stearoyl-[acp]_C18H35OSR + 0.5328 oleoyl-[acp]_C18H33OSR + 2.3362 linolenoyl-[acp]_C18H29OSR + 0.1499 octadecatrienoyl-[acp]_C18H29OSR + 1-monoglycerides_C4H7O4R  (cytosol)
   Genes: AO090005000837

9. Triacylglycerol lipase, EC 3.1.1.3
   diglycerides_C5H6O5R2 + H2O_H2O => 0.471 palmitoyl-[acp]_C16H31OSR + 0.0242 hexadecenoyl-[acp]_C16H29OSR + 0.1535 stearoyl-[acp]_C18H35OSR + 0.5328 oleoyl-[acp]_C18H33OSR + 2.3362 linolenoyl-[acp]_C18H29OSR + 0.1499 octadecatrienoyl-[acp]_C18H29OSR + 1-monoglycerides_C4H7O4R  (cytosol)
   Genes: AO090026000395

10. Triacylglycerol lipase, EC 3.1.1.3
   diglycerides_C5H6O5R2 + H2O_H2O => 0.471 palmitoyl-[acp]_C16H31OSR + 0.0242 hexadecenoyl-[acp]_C16H29OSR + 0.1535 stearoyl-[acp]_C18H35OSR + 0.5328 oleoyl-[acp]_C18H33OSR + 2.3362 linolenoyl-[acp]_C18H29OSR + 0.1499 octadecatrienoyl-[acp]_C18H29OSR + 1-monoglycerides_C4H7O4R  (cytosol)
   Genes: AO090120000164

11. Triacylglycerol lipase, EC 3.1.1.3
   diglycerides_C5H6O5R2 + H2O_H2O => 0.471 palmitoyl-[acp]_C16H31OSR + 0.0242 hexadecenoyl-[acp]_C16H29OSR + 0.1535 stearoyl-[acp]_C18H35OSR + 0.5328 oleoyl-[acp]_C18H33OSR + 2.3362 linolenoyl-[acp]_C18H29OSR + 0.1499 octadecatrienoyl-[acp]_C18H29OSR + 1-monoglycerides_C4H7O4R  (cytosol)
   Genes: AO090003001432

12. Triacylglycerol lipase, EC 3.1.1.3
   diglycerides_C5H6O5R2 + H2O_H2O => 0.471 palmitoyl-[acp]_C16H31OSR + 0.0242 hexadecenoyl-[acp]_C16H29OSR + 0.1535 stearoyl-[acp]_C18H35OSR + 0.5328 oleoyl-[acp]_C18H33OSR + 2.3362 linolenoyl-[acp]_C18H29OSR + 0.1499 octadecatrienoyl-[acp]_C18H29OSR + 1-monoglycerides_C4H7O4R  (cytosol)
   Genes: AO090103000036

13. Triacylglycerol lipase, EC 3.1.1.3
   diglycerides_C5H6O5R2 + H2O_H2O => 0.471 palmitoyl-[acp]_C16H31OSR + 0.0242 hexadecenoyl-[acp]_C16H29OSR + 0.1535 stearoyl-[acp]_C18H35OSR + 0.5328 oleoyl-[acp]_C18H33OSR + 2.3362 linolenoyl-[acp]_C18H29OSR + 0.1499 octadecatrienoyl-[acp]_C18H29OSR + 1-monoglycerides_C4H7O4R  (cytosol)
   Genes: AO090001000143

14. Triacylglycerol lipase, EC 3.1.1.3
   diglycerides_C5H6O5R2 + H2O_H2O => 0.471 palmitoyl-[acp]_C16H31OSR + 0.0242 hexadecenoyl-[acp]_C16H29OSR + 0.1535 stearoyl-[acp]_C18H35OSR + 0.5328 oleoyl-[acp]_C18H33OSR + 2.3362 linolenoyl-[acp]_C18H29OSR + 0.1499 octadecatrienoyl-[acp]_C18H29OSR + 1-monoglycerides_C4H7O4R  (cytosol)
   Genes: AO090701000644

15. Triacylglycerol lipase, EC 3.1.1.3
   diglycerides_C5H6O5R2 + H2O_H2O => 0.471 palmitoyl-[acp]_C16H31OSR + 0.0242 hexadecenoyl-[acp]_C16H29OSR + 0.1535 stearoyl-[acp]_C18H35OSR + 0.5328 oleoyl-[acp]_C18H33OSR + 2.3362 linolenoyl-[acp]_C18H29OSR + 0.1499 octadecatrienoyl-[acp]_C18H29OSR + 1-monoglycerides_C4H7O4R  (cytosol)
   Genes: ZY080376

16. Triacylglycerol lipase, EC 3.1.1.3
   diglycerides_C5H6O5R2 + H2O_H2O => 0.471 palmitoyl-[acp]_C16H31OSR + 0.0242 hexadecenoyl-[acp]_C16H29OSR + 0.1535 stearoyl-[acp]_C18H35OSR + 0.5328 oleoyl-[acp]_C18H33OSR + 2.3362 linolenoyl-[acp]_C18H29OSR + 0.1499 octadecatrienoyl-[acp]_C18H29OSR + 1-monoglycerides_C4H7O4R  (cytosol)
   Genes: ZY111292

17. Diacylglycerol O-acyltransferase, EC 2.3.1.20
   diglycerides_C5H6O5R2 + long-chain acyl-CoAs => coenzyme A_C21H36N7O16P3S + triglycerides_C6H5O6R3  (cytosol)
   Genes: AO090011000863

18. Triacylglycerol lipase, EC 3.1.1.3
   H2O_H2O + triglycerides_C6H5O6R3 => 0.471 palmitoyl-[acp]_C16H31OSR + 0.0242 hexadecenoyl-[acp]_C16H29OSR + 0.1535 stearoyl-[acp]_C18H35OSR + 0.5328 oleoyl-[acp]_C18H33OSR + 2.3362 linolenoyl-[acp]_C18H29OSR + 0.1499 octadecatrienoyl-[acp]_C18H29OSR + diglycerides_C5H6O5R2  (cytosol)
   Genes: AO090011000353

19. Triacylglycerol lipase, EC 3.1.1.3
   diglycerides_C5H6O5R2 + H2O_H2O + acyl-carrier protein_HSR => 1-monoglycerides_C4H7O4R + acyl-[acp]_C3H4OSR2  (cytosol)
   Genes: AO090011000353

20. Triacylglycerol lipase, EC 3.1.1.3
   diglycerides_C5H6O5R2 + H2O_H2O + acyl-carrier protein_HSR => 1-monoglycerides_C4H7O4R + acyl-[acp]_C3H4OSR2  (cytosol)
   Genes: AO090701000542

21. Triacylglycerol lipase, EC 3.1.1.3
   diglycerides_C5H6O5R2 + H2O_H2O + acyl-carrier protein_HSR => 1-monoglycerides_C4H7O4R + acyl-[acp]_C3H4OSR2  (cytosol)
   Genes: AO090012000766

22. Triacylglycerol lipase, EC 3.1.1.3
   diglycerides_C5H6O5R2 + H2O_H2O + acyl-carrier protein_HSR => 1-monoglycerides_C4H7O4R + acyl-[acp]_C3H4OSR2  (cytosol)
   Genes: AO090102000588

23. Triacylglycerol lipase, EC 3.1.1.3
   diglycerides_C5H6O5R2 + H2O_H2O + acyl-carrier protein_HSR => 1-monoglycerides_C4H7O4R + acyl-[acp]_C3H4OSR2  (cytosol)
   Genes: AO090005000837

24. Triacylglycerol lipase, EC 3.1.1.3
   diglycerides_C5H6O5R2 + H2O_H2O + acyl-carrier protein_HSR => 1-monoglycerides_C4H7O4R + acyl-[acp]_C3H4OSR2  (cytosol)
   Genes: AO090026000395

25. Triacylglycerol lipase, EC 3.1.1.3
   diglycerides_C5H6O5R2 + H2O_H2O + acyl-carrier protein_HSR => 1-monoglycerides_C4H7O4R + acyl-[acp]_C3H4OSR2  (cytosol)
   Genes: AO090120000164

26. Triacylglycerol lipase, EC 3.1.1.3
   diglycerides_C5H6O5R2 + H2O_H2O + acyl-carrier protein_HSR => 1-monoglycerides_C4H7O4R + acyl-[acp]_C3H4OSR2  (cytosol)
   Genes: AO090003001432

27. Triacylglycerol lipase, EC 3.1.1.3
   diglycerides_C5H6O5R2 + H2O_H2O + acyl-carrier protein_HSR => 1-monoglycerides_C4H7O4R + acyl-[acp]_C3H4OSR2  (cytosol)
   Genes: AO090103000036

28. Triacylglycerol lipase, EC 3.1.1.3
   diglycerides_C5H6O5R2 + H2O_H2O + acyl-carrier protein_HSR => 1-monoglycerides_C4H7O4R + acyl-[acp]_C3H4OSR2  (cytosol)
   Genes: AO090001000143

29. Triacylglycerol lipase, EC 3.1.1.3
   diglycerides_C5H6O5R2 + H2O_H2O + acyl-carrier protein_HSR => 1-monoglycerides_C4H7O4R + acyl-[acp]_C3H4OSR2  (cytosol)
   Genes: AO090701000644

30. Triacylglycerol lipase, EC 3.1.1.3
   diglycerides_C5H6O5R2 + H2O_H2O + acyl-carrier protein_HSR => 1-monoglycerides_C4H7O4R + acyl-[acp]_C3H4OSR2  (cytosol)
   Genes: ZY080376

31. Triacylglycerol lipase, EC 3.1.1.3
   diglycerides_C5H6O5R2 + H2O_H2O + acyl-carrier protein_HSR => 1-monoglycerides_C4H7O4R + acyl-[acp]_C3H4OSR2  (cytosol)
   Genes: ZY111292

32. UDPgalactose 1,2-diacylglycerol 3-beta-D-galactosyltransferase, EC 2.4.1.46
   diglycerides_C5H6O5R2 + UDP-D-galactose_C15H24N2O17P2 <=> 1,2-diacyl-3-beta-D-galactosyl-sn-glycerol_C11H16O10R2 + UDP_C9H14N2O12P2  (cytosol)

33. Galactolipid galactosyltransferase, EC 2.4.1.184
   1,2-diacyl-3-beta-D-galactosyl-sn-glycerol_C11H16O10R2 + UDP-D-galactose_C15H24N2O17P2 <=> digalactosyl diglyceride + UDP_C9H14N2O12P2  (cytosol)

34. Phospholipid diacylglycerol acyltransferase, EC 2.3.1.158
   diglycerides_C5H6O5R2 + phosphatidylcholines_C10H19NO8PR2 => lysophosphatidylcholine_C10H22NO7P + triglycerides_C6H5O6R3  (cytosol)
   Genes: AO090003000514

35. Triacylglycerol lipase, EC 3.1.1.3
   H2O_H2O + triglycerides_C6H5O6R3 => 0.471 palmitoyl-[acp]_C16H31OSR + 0.0242 hexadecenoyl-[acp]_C16H29OSR + 0.1535 stearoyl-[acp]_C18H35OSR + 0.5328 oleoyl-[acp]_C18H33OSR + 2.3362 linolenoyl-[acp]_C18H29OSR + 0.1499 octadecatrienoyl-[acp]_C18H29OSR + diglycerides_C5H6O5R2  (cytosol)
   Genes: AO090701000542

36. Phospholipid diacylglycerol acyltransferase, EC 2.3.1.158
   diglycerides_C5H6O5R2 + phosphatidylethanolamines_C7H12NO8PR2 => L-lysophosphatidylethanolamine + triglycerides_C6H5O6R3  (cytosol)
   Genes: AO090003000514

37. Triacylglycerol lipase, EC 3.1.1.3
   H2O_H2O + triglycerides_C6H5O6R3 => 0.471 palmitoyl-[acp]_C16H31OSR + 0.0242 hexadecenoyl-[acp]_C16H29OSR + 0.1535 stearoyl-[acp]_C18H35OSR + 0.5328 oleoyl-[acp]_C18H33OSR + 2.3362 linolenoyl-[acp]_C18H29OSR + 0.1499 octadecatrienoyl-[acp]_C18H29OSR + diglycerides_C5H6O5R2  (cytosol)
   Genes: AO090012000766

38. Phospholipid diacylglycerol acyltransferase, EC 2.3.1.158
   diglycerides_C5H6O5R2 + phosphatidylamine => lysophosphatidylamine + triglycerides_C6H5O6R3  (cytosol)
   Genes: AO090003000514

39. Triacylglycerol lipase, EC 3.1.1.3
   H2O_H2O + triglycerides_C6H5O6R3 => 0.471 palmitoyl-[acp]_C16H31OSR + 0.0242 hexadecenoyl-[acp]_C16H29OSR + 0.1535 stearoyl-[acp]_C18H35OSR + 0.5328 oleoyl-[acp]_C18H33OSR + 2.3362 linolenoyl-[acp]_C18H29OSR + 0.1499 octadecatrienoyl-[acp]_C18H29OSR + diglycerides_C5H6O5R2  (cytosol)
   Genes: AO090102000588

40. Phospholipid diacylglycerol acyltransferase, EC 2.3.1.158
   diglycerides_C5H6O5R2 + phosphatidylserine_C8H12NO10PR2 => lysophosphatidylserine + triglycerides_C6H5O6R3  (cytosol)
   Genes: AO090003000514

41. Triacylglycerol lipase, EC 3.1.1.3
   H2O_H2O + triglycerides_C6H5O6R3 => 0.471 palmitoyl-[acp]_C16H31OSR + 0.0242 hexadecenoyl-[acp]_C16H29OSR + 0.1535 stearoyl-[acp]_C18H35OSR + 0.5328 oleoyl-[acp]_C18H33OSR + 2.3362 linolenoyl-[acp]_C18H29OSR + 0.1499 octadecatrienoyl-[acp]_C18H29OSR + diglycerides_C5H6O5R2  (cytosol)
   Genes: AO090005000837

42. Phospholipid diacylglycerol acyltransferase, EC 2.3.1.158
   diglycerides_C5H6O5R2 + phosphatidyl-N-dimethylethanolamine_C9H16NO8PR2 => lysophosphatidyl-N-dimethylethanolamine + triglycerides_C6H5O6R3  (cytosol)
   Genes: AO090003000514

43. Triacylglycerol lipase, EC 3.1.1.3
   H2O_H2O + triglycerides_C6H5O6R3 => 0.471 palmitoyl-[acp]_C16H31OSR + 0.0242 hexadecenoyl-[acp]_C16H29OSR + 0.1535 stearoyl-[acp]_C18H35OSR + 0.5328 oleoyl-[acp]_C18H33OSR + 2.3362 linolenoyl-[acp]_C18H29OSR + 0.1499 octadecatrienoyl-[acp]_C18H29OSR + diglycerides_C5H6O5R2  (cytosol)
   Genes: AO090026000395

44. Phospholipid diacylglycerol acyltransferase, EC 2.3.1.158
   diglycerides_C5H6O5R2 + phosphatidyl-N-methylethanolamines_C8H14NO8PR2 => lysophosphatidyl-N-methylethanolamine + triglycerides_C6H5O6R3  (cytosol)
   Genes: AO090003000514

45. Triacylglycerol lipase, EC 3.1.1.3
   H2O_H2O + triglycerides_C6H5O6R3 => 0.471 palmitoyl-[acp]_C16H31OSR + 0.0242 hexadecenoyl-[acp]_C16H29OSR + 0.1535 stearoyl-[acp]_C18H35OSR + 0.5328 oleoyl-[acp]_C18H33OSR + 2.3362 linolenoyl-[acp]_C18H29OSR + 0.1499 octadecatrienoyl-[acp]_C18H29OSR + diglycerides_C5H6O5R2  (cytosol)
   Genes: AO090120000164

46. Phospholipid diacylglycerol acyltransferase, EC 2.3.1.158
   diglycerides_C5H6O5R2 + phosphatidylglycerol_C8H13O10PR2 => lysophosphatidylglycerol + triglycerides_C6H5O6R3  (cytosol)
   Genes: AO090003000514

47. Triacylglycerol lipase, EC 3.1.1.3
   H2O_H2O + triglycerides_C6H5O6R3 => 0.471 palmitoyl-[acp]_C16H31OSR + 0.0242 hexadecenoyl-[acp]_C16H29OSR + 0.1535 stearoyl-[acp]_C18H35OSR + 0.5328 oleoyl-[acp]_C18H33OSR + 2.3362 linolenoyl-[acp]_C18H29OSR + 0.1499 octadecatrienoyl-[acp]_C18H29OSR + diglycerides_C5H6O5R2  (cytosol)
   Genes: AO090003001432

48. Triacylglycerol lipase, EC 3.1.1.3
   H2O_H2O + triglycerides_C6H5O6R3 => 0.471 palmitoyl-[acp]_C16H31OSR + 0.0242 hexadecenoyl-[acp]_C16H29OSR + 0.1535 stearoyl-[acp]_C18H35OSR + 0.5328 oleoyl-[acp]_C18H33OSR + 2.3362 linolenoyl-[acp]_C18H29OSR + 0.1499 octadecatrienoyl-[acp]_C18H29OSR + diglycerides_C5H6O5R2  (cytosol)
   Genes: AO090103000036

49. Triacylglycerol lipase, EC 3.1.1.3
   H2O_H2O + triglycerides_C6H5O6R3 => 0.471 palmitoyl-[acp]_C16H31OSR + 0.0242 hexadecenoyl-[acp]_C16H29OSR + 0.1535 stearoyl-[acp]_C18H35OSR + 0.5328 oleoyl-[acp]_C18H33OSR + 2.3362 linolenoyl-[acp]_C18H29OSR + 0.1499 octadecatrienoyl-[acp]_C18H29OSR + diglycerides_C5H6O5R2  (cytosol)
   Genes: AO090001000143

50. Triacylglycerol lipase, EC 3.1.1.3
   H2O_H2O + triglycerides_C6H5O6R3 => 0.471 palmitoyl-[acp]_C16H31OSR + 0.0242 hexadecenoyl-[acp]_C16H29OSR + 0.1535 stearoyl-[acp]_C18H35OSR + 0.5328 oleoyl-[acp]_C18H33OSR + 2.3362 linolenoyl-[acp]_C18H29OSR + 0.1499 octadecatrienoyl-[acp]_C18H29OSR + diglycerides_C5H6O5R2  (cytosol)
   Genes: AO090701000644

51. Triacylglycerol lipase, EC 3.1.1.3
   H2O_H2O + triglycerides_C6H5O6R3 => 0.471 palmitoyl-[acp]_C16H31OSR + 0.0242 hexadecenoyl-[acp]_C16H29OSR + 0.1535 stearoyl-[acp]_C18H35OSR + 0.5328 oleoyl-[acp]_C18H33OSR + 2.3362 linolenoyl-[acp]_C18H29OSR + 0.1499 octadecatrienoyl-[acp]_C18H29OSR + diglycerides_C5H6O5R2  (cytosol)
   Genes: ZY080376

52. Triacylglycerol lipase, EC 3.1.1.3
   H2O_H2O + triglycerides_C6H5O6R3 => 0.471 palmitoyl-[acp]_C16H31OSR + 0.0242 hexadecenoyl-[acp]_C16H29OSR + 0.1535 stearoyl-[acp]_C18H35OSR + 0.5328 oleoyl-[acp]_C18H33OSR + 2.3362 linolenoyl-[acp]_C18H29OSR + 0.1499 octadecatrienoyl-[acp]_C18H29OSR + diglycerides_C5H6O5R2  (cytosol)
   Genes: ZY111292

53. Triacylglycerol lipase, EC 3.1.1.3
   H2O_H2O + triglycerides_C6H5O6R3 + acyl-carrier protein_HSR => diglycerides_C5H6O5R2 + acyl-[acp]_C3H4OSR2  (cytosol)
   Genes: AO090701000542

54. Triacylglycerol lipase, EC 3.1.1.3
   H2O_H2O + triglycerides_C6H5O6R3 + acyl-carrier protein_HSR => diglycerides_C5H6O5R2 + acyl-[acp]_C3H4OSR2  (cytosol)
   Genes: AO090012000766

55. Triacylglycerol lipase, EC 3.1.1.3
   H2O_H2O + triglycerides_C6H5O6R3 + acyl-carrier protein_HSR => diglycerides_C5H6O5R2 + acyl-[acp]_C3H4OSR2  (cytosol)
   Genes: AO090102000588

56. Triacylglycerol lipase, EC 3.1.1.3
   H2O_H2O + triglycerides_C6H5O6R3 + acyl-carrier protein_HSR => diglycerides_C5H6O5R2 + acyl-[acp]_C3H4OSR2  (cytosol)
   Genes: AO090005000837

57. Triacylglycerol lipase, EC 3.1.1.3
   H2O_H2O + triglycerides_C6H5O6R3 + acyl-carrier protein_HSR => diglycerides_C5H6O5R2 + acyl-[acp]_C3H4OSR2  (cytosol)
   Genes: AO090026000395

58. Triacylglycerol lipase, EC 3.1.1.3
   H2O_H2O + triglycerides_C6H5O6R3 + acyl-carrier protein_HSR => diglycerides_C5H6O5R2 + acyl-[acp]_C3H4OSR2  (cytosol)
   Genes: AO090120000164

59. Triacylglycerol lipase, EC 3.1.1.3
   H2O_H2O + triglycerides_C6H5O6R3 + acyl-carrier protein_HSR => diglycerides_C5H6O5R2 + acyl-[acp]_C3H4OSR2  (cytosol)
   Genes: AO090003001432

60. Triacylglycerol lipase, EC 3.1.1.3
   H2O_H2O + triglycerides_C6H5O6R3 + acyl-carrier protein_HSR => diglycerides_C5H6O5R2 + acyl-[acp]_C3H4OSR2  (cytosol)
   Genes: AO090103000036

61. Triacylglycerol lipase, EC 3.1.1.3
   H2O_H2O + triglycerides_C6H5O6R3 + acyl-carrier protein_HSR => diglycerides_C5H6O5R2 + acyl-[acp]_C3H4OSR2  (cytosol)
   Genes: AO090001000143

62. Triacylglycerol lipase, EC 3.1.1.3
   H2O_H2O + triglycerides_C6H5O6R3 + acyl-carrier protein_HSR => diglycerides_C5H6O5R2 + acyl-[acp]_C3H4OSR2  (cytosol)
   Genes: AO090701000644

63. Triacylglycerol lipase, EC 3.1.1.3
   H2O_H2O + triglycerides_C6H5O6R3 + acyl-carrier protein_HSR => diglycerides_C5H6O5R2 + acyl-[acp]_C3H4OSR2  (cytosol)
   Genes: ZY080376

64. Triacylglycerol lipase, EC 3.1.1.3
   H2O_H2O + triglycerides_C6H5O6R3 + acyl-carrier protein_HSR => diglycerides_C5H6O5R2 + acyl-[acp]_C3H4OSR2  (cytosol)
   Genes: ZY111292

65. Phospholipase C, EC 3.1.4.3
   phosphatidylcholines_C10H19NO8PR2 => diglycerides_C5H6O5R2 + choline phosphate_C5H14NO4P  (cytosol)
   Genes: AO090103000073

66. Phospholipase C, EC 3.1.4.3
   phosphatidylethanolamines_C7H12NO8PR2 => diglycerides_C5H6O5R2 + ethanolamine phosphate_C2H8NO4P  (cytosol)
   Genes: AO090005001097

67. Phospholipase C, EC 3.1.4.3
   phosphatidylethanolamines_C7H12NO8PR2 => diglycerides_C5H6O5R2 + ethanolamine phosphate_C2H8NO4P  (cytosol)
   Genes: AO090103000073

Genes: AO090011000863, AO090011000353, AO090701000542, AO090012000766, AO090102000588, AO090005000837, AO090026000395, AO090120000164, AO090003001432, AO090103000036, AO090001000143, AO090701000644, ZY080376, ZY111292, AO090003000514, AO090005001097, AO090103000073

Subsystem: Glycerolipid Metabolism